Cardiolipin Biosynthesis CL(10:0/a-15:0/16:0/i-19:0) (PW181303)

Organism: Homo sapiens
Category: Metabolic

Description
Cardiolipin (CL) is an important component of the inner mitochondrial membrane where it constitutes about 20% of the total lipid composition. It is essential for the optimal function of numerous enzymes that are involved in mitochondrial energy metabolism (Wikipedia). Cardiolipin biosynthesis occurs mainly in the mitochondria, but there also exists an alternative synthesis route for CDP-diacylglycerol that takes place in the endoplasmic reticulum. This second route may supplement this pathway. All membrane-localized enzymes are coloured dark green in the image. First, dihydroxyacetone phosphate (or glycerone phosphate) from glycolysis is used by the cytosolic enzyme glycerol-3-phosphate dehydrogenase [NAD(+)] to synthesize sn-glycerol 3-phosphate. Second, the mitochondrial outer membrane enzyme glycerol-3-phosphate acyltransferase esterifies an acyl-group to the sn-1 position of sn-glycerol 3-phosphate to form 1-acyl-sn-glycerol 3-phosphate (lysophosphatidic acid or LPA). Third, the enzyme 1-acyl-sn-glycerol-3-phosphate acyltransferase converts LPA into phosphatidic acid (PA or 1,2-diacyl-sn-glycerol 3-phosphate) by esterifying an acyl-group to the sn-2 position of the glycerol backbone. PA is then transferred to the inner mitochondrial membrane to continue cardiolipin synthesis. Fourth, magnesium-dependent phosphatidate cytidylyltransferase catalyzes the conversion of PA into CDP-diacylglycerol. Fifth, CDP-diacylglycerol--glycerol-3-phosphate 3-phosphatidyltransferase synthesizes phosphatidylglycerophosphate (PGP). Sixth, phosphatidylglycerophosphatase and protein-tyrosine phosphatase dephosphorylates PGP to form phosphatidylglycerol (PG). Last, cardiolipin synthase catalyzes the synthesis of cardiolipin by transferring a phosphatidyl group from a second CDP-diacylglycerol to PG. It requires a divalent metal cation cofactor.

Proteins
Glycerol-3-phosphate dehydrogenase [NAD(+)], cytoplasmic (GPD1, P21695); 1-Acyl-sn-glycerol-3-phosphate acyltransferase epsilon (AGPAT5, Q9NUQ2); Phosphatidate cytidylyltransferase 2 (CDS2, O95674); CDP-diacylglycerol--glycerol-3-phosphate 3-phosphatidyltransferase, mitochondrial (PGS1, Q32NB8); Phosphatidylglycerophosphatase and protein-tyrosine phosphatase 1 (PTPMT1, Q8WUK0); Cardiolipin synthase (CRLS1, Q9UJA2); Glycerol-3-phosphate acyltransferase

Genes in the diagram
GPAM

Metabolites
Anteisopentadecanoyl-CoA; CDP-DG(16:0/i-19:0); Coenzyme A; Cytidine monophosphate; Cytidine triphosphate; Decanoyl-CoA; Dihydroxyacetone phosphate; Glycerol 3-phosphate; Hydrogen Ion; LysoPA(10:0/0:0); NAD; NADH; PA(10:0/a-15:0); PG(16:0/16:0); Phosphate; Pyrophosphate; Water

Reactions among these elements
1. Dihydroxyacetone phosphate + NADH => Glycerol 3-phosphate + NAD; catalyst: Glycerol-3-phosphate dehydrogenase [NAD(+)], cytoplasmic (GPD1)
2. Decanoyl-CoA + Glycerol 3-phosphate => Coenzyme A + LysoPA(10:0/0:0); catalyst: Glycerol-3-phosphate acyltransferase (GPAM), glycerol-3-phosphate acyltransferase
3. LysoPA(10:0/0:0) + Anteisopentadecanoyl-CoA => Coenzyme A + PA(10:0/a-15:0); catalyst: 1-Acyl-sn-glycerol-3-phosphate acyltransferase epsilon

References
PMID 16678169, PMID 21173190, PMID 22409430, PMID 18238778